Fatty Acid Metabolism in an organism or community that the file does not name
Subsystem of 1432_or_mb1_mdr_rdr_dp_mb2_lib_bz_fix (JorgeAEP/JorgeEspejel_MasterThesis), a genome-scale metabolic model of an organism or community that the file does not name. It holds 139 reactions and 12 genes.
The model file names no subsystems; reactions are grouped by the subsystem or pathway that their identifiers have in BiGG, VMH, KEGG or MetaCyc, so a group may be only a fragment of its pathway.

1. Acyl CoA dehydrogenase  acyl CoA dehydrogenase  oleicyl CoA   C181d9 (ACOAD26f)
   Flavin adenine dinucleotide oxidized + Octadecenoyl-CoA (n-C18:1CoA) <-> Flavin adenine dinucleotide reduced + Trans cis octadeca 2 9 dienoyl CoA  (cytosol)

2. 3 hydroxyacyl CoA dehydratase  3 hydroxy  9Z  octadecenyl CoA (ECOAH29)
   S 3 hydroxy 9Z octadecenyl CoA <-> H2O + Trans cis octadeca 2 9 dienoyl CoA  (cytosol)
   Genes: KOCFGI_03580

3. 3 hydroxyacyl CoA dehydratase  3 hydroxy  11Z  octadecenyl CoA (ECOAH25)
   3 hydroxy 11Z octadecenyl CoA <-> H2O + Trans cis octadeca 2 11 dienoyl CoA  (cytosol)
   Genes: KOCFGI_03580

4. Acyl CoA dehydrogenase  vaccenyl CoA (ACOAD22f)
   Flavin adenine dinucleotide oxidized + Vaccenyl coenzyme A <-> Flavin adenine dinucleotide reduced + Trans cis octadeca 2 11 dienoyl CoA  (cytosol)

5. 3 hydroxyacyl CoA dehydratase  3 hydroxy  9Z  hexadecenyl CoA (ECOAH26)
   S 3 hydroxy 9Z hexadecenyl CoA <-> H2O + (E)-hexadec-2-enoyl-CoA  (cytosol)
   Genes: KOCFGI_03580

6. Acyl CoA dehydrogenase  cis hexadec 9 enoyl CoA (ACOAD23f)
   Flavin adenine dinucleotide oxidized + Hexadecenoyl-CoA (n-C16:1CoA) <-> Flavin adenine dinucleotide reduced + (E)-hexadec-2-enoyl-CoA  (cytosol)

7. 3 hydroxyacyl CoA dehydratase  3 hydroxy  7Z  tetradecenyl CoA (ECOAH27)
   S 3 hydroxy 7Z tetradecenyl CoA <-> H2O + Trans cis tetradeca 2 7 dienoyl CoA  (cytosol)
   Genes: KOCFGI_03580

8. Acyl CoA dehydrogenase  cis tetradec 7 enoyl CoA (ACOAD24f)
   Flavin adenine dinucleotide oxidized + Tetradecenoyl-CoA (n-C14:1CoA) <-> Flavin adenine dinucleotide reduced + Trans cis tetradeca 2 7 dienoyl CoA  (cytosol)

9. 3 hydroxyacyl CoA dehydratase  3 hydroxy  5Z  dodedecenyl CoA (ECOAH28)
   S 3 hydroxy 5Z dodedecenyl CoA <-> Trans cis dodedeca 2 5 dienoyl CoA + H2O  (cytosol)
   Genes: KOCFGI_03580

10. Acyl CoA dehydrogenase  cis dodedec 5 enoyl CoA  C121d5 (ACOAD25f)
   Flavin adenine dinucleotide oxidized + Cis dodedec 5 enoyl CoA <-> Flavin adenine dinucleotide reduced + Trans cis dodedeca 2 5 dienoyl CoA  (cytosol)

11. 3 hydroxyacyl CoA dehydratase  3 hydroxy  7Z  hexadecenyl CoA (ECOAH30)
   S 3 hydroxy 7Z hexadecenyl CoA <-> H2O + Trans cis hexadeca 2 7 dienoyl CoA  (cytosol)
   Genes: KOCFGI_03580

12. Acyl CoA dehydrogenase  cis hexadec 7 enoyl CoA (ACOAD27f)
   Flavin adenine dinucleotide oxidized + Cis hexadec 7 enoyl CoA <-> Flavin adenine dinucleotide reduced + Trans cis hexadeca 2 7 dienoyl CoA  (cytosol)

13. 3 hydroxyacyl CoA dehydratase  3 hydroxy  5Z  tetradecenyl CoA (ECOAH31)
   3-hydroxy-(5Z)-dodecenoyl-CoA <-> H2O + Trans cis tetradeca 2 5 dienoyl CoA  (cytosol)
   Genes: KOCFGI_03580

14. Acyl CoA dehydrogenase  cis tetradec 5 enoyl CoA (ACOAD28f)
   Flavin adenine dinucleotide oxidized + Cis tetradec 5 enoyl CoATetradecenoyl CoA n C141d5CoA <-> Flavin adenine dinucleotide reduced + Trans cis tetradeca 2 5 dienoyl CoA  (cytosol)

15. 3 hydroxyacyl CoA dehydratase  3 hydroxy  6Z  octadecenyl CoA (ECOAH32)
   S 3 hydroxy 6Z octadecenyl CoA <-> H2O + Trans cis octadeca 2 6 dienoyl CoA  (cytosol)
   Genes: KOCFGI_03580

16. Acyl CoA dehydrogenase  petroselenyl CoA (ACOAD29f)
   Flavin adenine dinucleotide oxidized + Petroselenic coenzyme A <-> Flavin adenine dinucleotide reduced + Trans cis octadeca 2 6 dienoyl CoA  (cytosol)

17. 3 hydroxyacyl CoA dehydratase  3 hydroxy  4Z  hexadecenyl CoA (ECOAH33)
   S 3 hydroxy 4Z hexadecenyl CoA <-> H2O + Trans cis hexadeca 2 4 dienoyl CoA  (cytosol)
   Genes: KOCFGI_03580

18. Acyl CoA dehydrogenase  cis hexadec 4 enoyl CoA (ACOAD30f)
   Flavin adenine dinucleotide oxidized + Cis hexadec 4 enoyl CoA <-> Flavin adenine dinucleotide reduced + Trans cis hexadeca 2 4 dienoyl CoA  (cytosol)

19. 3 hydroxyacyl CoA dehydratase  3 hydroxy  9Z 12Z  octadec dienyl CoA (ECOAH34)
   S 3 hydroxy 9Z 12Z octadecedienyl CoA <-> H2O + Trans cis cis octadeca 2 9 12 trienoyl CoA  (cytosol)
   Genes: KOCFGI_03580

20. Acyl CoA dehydrogenase  linoleic coenzyme A (ACOAD31f)
   Flavin adenine dinucleotide oxidized + Linoleic coenzyme A <-> Flavin adenine dinucleotide reduced + Trans cis cis octadeca 2 9 12 trienoyl CoA  (cytosol)

21. 3 hydroxyacyl CoA dehydratase  3 hydroxy  7Z 10Z  hexadec dienyl CoA (ECOAH35)
   3-hydroxy-(7Z,10Z)-hexadecadienoyl-CoA <-> H2O + Trans cis cis hexadeca 2 7 10 trienoyl CoA  (cytosol)
   Genes: KOCFGI_03580

22. Acyl CoA dehydrogenase  cis cis hexadec 7 10 dienoyl CoA (ACOAD32f)
   Flavin adenine dinucleotide oxidized + Cis cis hexadec 7 10 dienoyl CoA <-> Flavin adenine dinucleotide reduced + Trans cis cis hexadeca 2 7 10 trienoyl CoA  (cytosol)

23. 3 hydroxyacyl CoA dehydratase  3 hydroxy  5Z 8Z  tetradec dienyl CoA (ECOAH36)
   S 3 hydroxy 5Z 8Z tetradecedienyl CoA <-> H2O + Trans cis cis tetradec 2 5 8 trienoyl CoA  (cytosol)
   Genes: KOCFGI_03580

24. Acyl CoA dehydrogenase  cis cis tetradec 5 8 dienoyl CoA (ACOAD33f)
   Flavin adenine dinucleotide oxidized + Cis cis tetradec 5 8 dienoyl CoA <-> Flavin adenine dinucleotide reduced + Trans cis cis tetradec 2 5 8 trienoyl CoA  (cytosol)

25. 3 hydroxyacyl CoA dehydratase  3 hydroxy  6Z  dodedecenyl CoA (ECOAH37)
   S 3 hydroxy 6Z dodedecenyl CoA <-> Trans cis dodedec 2 6 dienoyl CoA + H2O  (cytosol)
   Genes: KOCFGI_03580

26. 3 hydroxyacyl CoA dehydratase  3 hydroxy  4Z  decenyl CoA (ECOAH38)
   3 Hydroxy 4Z decenoyl CoA <-> 2 trans 4 cis decadienoyl CoA + H2O  (cytosol)
   Genes: KOCFGI_03580

27. 2 4 dienoyl CoA reductase (24DECOAR)
   2 trans 4 cis decadienoyl CoA + H+ + Nicotinamide adenine dinucleotide phosphate - reduced -> Trans-Dec-2-enoyl-CoA + Nicotinamide adenine dinucleotide phosphate  (cytosol)
   Genes: KOCFGI_04022

28. Acyl CoA dehydrogenase  4 cis decenoyl CoA (ACOAD34f)
   Flavin adenine dinucleotide oxidized + 4 cis decenoyl CoA <-> Flavin adenine dinucleotide reduced + 2 trans 4 cis decadienoyl CoA  (cytosol)

29. Fatty acid  CoA ligase  tetradecenoate (FACOAL141), EC 6.2.1.3
   ATP + Coenzyme A + Tetradecenoate (n-C14:1) -> AMP + Diphosphate + Tetradecenoyl-CoA (n-C14:1CoA)  (cytosol)
   Genes: KOCFGI_03670

30. Fatty acid CoA ligase  octadecenoate transport via vectoral Co A coupling (FACOAL181d11tpp)
   ATP [cytosol] + Coenzyme A [cytosol] + H+ [periplasm] + Vaccenic acid [periplasm] -> AMP [cytosol] + H+ [cytosol] + Diphosphate [cytosol] + Vaccenyl coenzyme A [cytosol]
   Genes: KOCFGI_02912 or KOCFGI_03670

31. Palmitoyl Coenzyme A Hydrolase (HMR_0260)
   H2O + Vaccenyl coenzyme A -> Coenzyme A + H+ + Vaccenic acid  (cytosol)
   Genes: KOCFGI_03057

32. Fatty acid CoA ligase  petroselenic acid transport via vectoral Co A coupling (FACOAL181d6t2pp)
   ATP [cytosol] + Coenzyme A [cytosol] + H+ [periplasm] + Petroselaidic acid [periplasm] -> AMP [cytosol] + H+ [cytosol] + Diphosphate [cytosol] + Petroselenic coenzyme A [cytosol]
   Genes: KOCFGI_02912 or KOCFGI_03670

33. Fatty acid CoA ligase  linoleic acid transport via vectoral Co A coupling (FACOAL182t2pp)
   ATP [cytosol] + Coenzyme A [cytosol] + H+ [periplasm] + Linoleic acid (all cis C18:2) n-6 [periplasm] -> AMP [cytosol] + H+ [cytosol] + Linoleic coenzyme A [cytosol] + Diphosphate [cytosol]
   Genes: KOCFGI_02912 or KOCFGI_03670

34. Linoleoyl-CoA hydrolase (18:2(9Z,12Z)) (FACOAE1829Z12Z), EC 3.1.2.2
   H2O + Linoleic coenzyme A -> Coenzyme A + H+ + Linoleic acid (all cis C18:2) n-6  (cytosol)
   Genes: KOCFGI_03057

35. Fatty acid  CoA ligase  hexanoate (FACOAL60i)
   ATP + Coenzyme A + Hexanoate (n-C6:0) -> AMP + Hexanoyl-CoA (n-C6:0CoA) + Diphosphate  (cytosol)
   Genes: KOCFGI_03670

36. Fatty acid  CoA ligase  heptanoate transport via vectoral Co A coupling (FACOAL70t2pp)
   ATP [cytosol] + Coenzyme A [cytosol] + H+ [periplasm] + Heptanoate [periplasm] -> AMP [cytosol] + H+ [cytosol] + Heptanoyl-COA [cytosol] + Diphosphate [cytosol]
   Genes: KOCFGI_02912 or KOCFGI_03670

37. Acyl CoA dehydrogenase  heptanoyl CoA (ACOAD10f)
   Flavin adenine dinucleotide oxidized + Heptanoyl-COA <-> Flavin adenine dinucleotide reduced + Hep 2 enoyl CoA  (cytosol)

38. 3 hydroxyacyl CoA dehydratase  3 hydroxyheptanoyl CoA (ECOAH14)
   H2O + Hep 2 enoyl CoA <-> 3 Hydroxyheptanoyl CoA  (cytosol)
   Genes: KOCFGI_03580

39. 3 hydroxyacyl CoA dehydrogenase   3 oxoheptaryl CoA (HACD10i)
   3 Hydroxyheptanoyl CoA + Nicotinamide adenine dinucleotide -> 3 oxoheptanoyl CoA + H+ + Nicotinamide adenine dinucleotide - reduced  (cytosol)
   Genes: KOCFGI_05751

40. Acetyl CoA C acyltransferase  3 oxoheptaryl CoA (KAT10)
   3 oxoheptanoyl CoA + Coenzyme A -> Acetyl-CoA + Pentanoyl-CoA  (cytosol)
   Genes: KOCFGI_05752

41. Fatty acid synthase  n C80   lumped reaction (FAS80_L), EC 2.3.1.85
   Acetyl-CoA + 8 H+ + 3 Malonyl CoA + 6 Nicotinamide adenine dinucleotide phosphate - reduced -> 3 CO2 + 4 Coenzyme A + 2 H2O + 6 Nicotinamide adenine dinucleotide phosphate + Octanoate (n-C8:0)  (cytosol)
   Genes: KOCFGI_05715

42. Fatty acid synthase  n C100 (FAS100), EC 2.3.1.85
   3 H+ + Malonyl CoA + 2 Nicotinamide adenine dinucleotide phosphate - reduced + Octanoate (n-C8:0) -> CO2 + Coenzyme A + Decanoate (n-C10:0) + H2O + 2 Nicotinamide adenine dinucleotide phosphate  (cytosol)
   Genes: KOCFGI_05715

43. Fatty acid synthase  n C120 (FAS120), EC 2.3.1.85
   Decanoate (n-C10:0) + 3 H+ + Malonyl CoA + 2 Nicotinamide adenine dinucleotide phosphate - reduced -> CO2 + Coenzyme A + Dodecanoate (n-C12:0) + H2O + 2 Nicotinamide adenine dinucleotide phosphate  (cytosol)
   Genes: KOCFGI_05715

44. Fatty acid synthase  n C140 (FAS140), EC 2.3.1.85
   Dodecanoate (n-C12:0) + 3 H+ + Malonyl CoA + 2 Nicotinamide adenine dinucleotide phosphate - reduced -> CO2 + Coenzyme A + H2O + 2 Nicotinamide adenine dinucleotide phosphate + Tetradecanoate (n-C14:0)  (cytosol)
   Genes: KOCFGI_05715

45. Fatty acid oxidation (tetradecanoate) (FAO1)
   ATP + 7 Coenzyme A + 6 Flavin adenine dinucleotide oxidized + 6 H2O + 6 Nicotinamide adenine dinucleotide + Tetradecanoate (n-C14:0) -> 7 Acetyl-CoA + AMP + 6 Flavin adenine dinucleotide reduced + 6 H+ + 6 Nicotinamide adenine dinucleotide - reduced + Diphosphate  (cytosol)
   Genes: KOCFGI_03710 and KOCFGI_03711

46. Fatty acid synthase  n C160 (FAS160), EC 2.3.1.85
   3 H+ + Malonyl CoA + 2 Nicotinamide adenine dinucleotide phosphate - reduced + Tetradecanoate (n-C14:0) -> CO2 + Coenzyme A + H2O + Hexadecanoate (n-C16:0) + 2 Nicotinamide adenine dinucleotide phosphate  (cytosol)
   Genes: KOCFGI_05715

47. Fatty acid oxidation (n-C16:0) (FAO2)
   ATP + 8 Coenzyme A + 7 Flavin adenine dinucleotide oxidized + 7 H2O + Hexadecanoate (n-C16:0) + 7 Nicotinamide adenine dinucleotide -> 8 Acetyl-CoA + AMP + 7 Flavin adenine dinucleotide reduced + 7 H+ + 7 Nicotinamide adenine dinucleotide - reduced + Diphosphate  (cytosol)
   Genes: KOCFGI_03710 and KOCFGI_03711

48. Fatty acid synthase  n C180 (FAS180), EC 2.3.1.85
   3 H+ + Hexadecanoate (n-C16:0) + Malonyl CoA + 2 Nicotinamide adenine dinucleotide phosphate - reduced -> CO2 + Coenzyme A + H2O + 2 Nicotinamide adenine dinucleotide phosphate + Octadecanoate (n-C18:0)  (cytosol)
   Genes: KOCFGI_05715

49. Fatty acid oxidation (octadecanoate) (FAO3)
   ATP + 9 Coenzyme A + 8 Flavin adenine dinucleotide oxidized + 8 H2O + 8 Nicotinamide adenine dinucleotide + Octadecanoate (n-C18:0) -> 9 Acetyl-CoA + AMP + 8 Flavin adenine dinucleotide reduced + 8 H+ + 8 Nicotinamide adenine dinucleotide - reduced + Diphosphate  (cytosol)
   Genes: KOCFGI_03710 and KOCFGI_03711

50. Fatty acid synthase  n C181 (FAS181)
   4 H+ + Hexadecanoate (n-C16:0) + Malonyl CoA + 3 Nicotinamide adenine dinucleotide phosphate - reduced + O2 -> CO2 + Coenzyme A + 3 H2O + 3 Nicotinamide adenine dinucleotide phosphate + Octadecenoate (n-C18:1)  (cytosol)
   Genes: KOCFGI_05715

51. FAO10
   ATP + 9 Coenzyme A + 7 Flavin adenine dinucleotide oxidized + 8 H2O + 8 Nicotinamide adenine dinucleotide + Octadecenoate (n-C18:1) -> 9 Acetyl-CoA + AMP + 7 Flavin adenine dinucleotide reduced + 8 H+ + 8 Nicotinamide adenine dinucleotide - reduced + Diphosphate  (cytosol)
   Genes: KOCFGI_03710 and KOCFGI_03711

52. Fatty acid synthase  n C161 (FAS161)
   4 H+ + Malonyl CoA + 3 Nicotinamide adenine dinucleotide phosphate - reduced + O2 + Tetradecanoate (n-C14:0) -> CO2 + Coenzyme A + 3 H2O + Hexadecenoate (n-C16:1) + 3 Nicotinamide adenine dinucleotide phosphate  (cytosol)
   Genes: KOCFGI_05715

53. FAO11
   ATP + 8 Coenzyme A + 6 Flavin adenine dinucleotide oxidized + 7 H2O + Hexadecenoate (n-C16:1) + 7 Nicotinamide adenine dinucleotide -> 8 Acetyl-CoA + AMP + 6 Flavin adenine dinucleotide reduced + 7 H+ + 7 Nicotinamide adenine dinucleotide - reduced + Diphosphate  (cytosol)
   Genes: KOCFGI_03710 and KOCFGI_03711

54. Long-Chain-Fatty-Acid Coenzyme A Ligase (HMR_0188)
   ATP + Coenzyme A + Dodecanoate (n-C12:0) -> AMP + Dodecanoyl-CoA (n-C12:0CoA) + Diphosphate  (cytosol)
   Genes: KOCFGI_03670

55. Fatty acid CoA thioesterase  pentanoate (FACOAE50)
   H2O + Pentanoyl-CoA -> Coenzyme A + H+ + Pentanoate  (cytosol)
   Genes: KOCFGI_03057

56. Fatty acid  CoA ligase  pentanoate (FACOAL50i)
   ATP + Coenzyme A + Pentanoate -> AMP + Diphosphate + Pentanoyl-CoA  (cytosol)
   Genes: KOCFGI_03670

57. Fatty acid CoA thioesterase  heptanoate (FACOAE70)
   H2O + Heptanoyl-COA -> Coenzyme A + H+ + Heptanoate  (cytosol)
   Genes: KOCFGI_03057

58. Acyl-CoA synthetase (7:0) (FACOAL_70_c)
   ATP + Coenzyme A + Heptanoate -> AMP + Heptanoyl-COA + Diphosphate  (cytosol)
   Genes: KOCFGI_03670

59. Fatty acid  CoA ligase  nonanoic acid transport via vectoral Co A coupling (FACOAL90t2pp)
   ATP [cytosol] + Coenzyme A [cytosol] + H+ [periplasm] + Nonanoate [periplasm] -> AMP [cytosol] + H+ [cytosol] + Nonanoyl CoA [cytosol] + Diphosphate [cytosol]
   Genes: KOCFGI_02912 or KOCFGI_03670

60. Acyl CoA dehydrogenase  nonanoyl CoA (ACOAD11f)
   Flavin adenine dinucleotide oxidized + Nonanoyl CoA <-> Flavin adenine dinucleotide reduced + Nona 2 enoyl CoA  (cytosol)

61. 3 hydroxyacyl CoA dehydratase  3 hydroxynonanoyl CoA (ECOAH15)
   H2O + Nona 2 enoyl CoA <-> 3 Hydroxynonanoyl CoA  (cytosol)
   Genes: KOCFGI_03580

62. 3 hydroxyacyl CoA dehydrogenase  3 oxononaryl CoA (HACD11i)
   3 Hydroxynonanoyl CoA + Nicotinamide adenine dinucleotide -> 3 Oxononanoyl CoA + H+ + Nicotinamide adenine dinucleotide - reduced  (cytosol)
   Genes: KOCFGI_05751

63. Acetyl CoA C acyltransferase  3 oxononaryl CoA (KAT11)
   3 Oxononanoyl CoA + Coenzyme A -> Acetyl-CoA + Heptanoyl-COA  (cytosol)
   Genes: KOCFGI_05752

64. Fatty acid CoA thioesterase  nonanoate (FACOAE90)
   H2O + Nonanoyl CoA -> Coenzyme A + H+ + Nonanoate  (cytosol)
   Genes: KOCFGI_03057

65. Fatty acid  CoA ligase  nonanoic acid (FACOAL90i)
   ATP + Coenzyme A + Nonanoate -> AMP + Nonanoyl CoA + Diphosphate  (cytosol)
   Genes: KOCFGI_03670

66. Fatty acid  CoA ligase  Phenyl decanoate transport via vectoral Co A coupling (FACOALP100t2pp)
   ATP [cytosol] + Coenzyme A [cytosol] + H+ [periplasm] + 10 Phenyldecanoic acid [periplasm] -> AMP [cytosol] + H+ [cytosol] + Phenyl Decanoyl CoA Phe C100CoA [cytosol] + Diphosphate [cytosol]
   Genes: KOCFGI_02912 or KOCFGI_03670

67. Acyl CoA dehydrogenase  Phenyldecanoyl CoA (ACOAD12f)
   Flavin adenine dinucleotide oxidized + Phenyl Decanoyl CoA Phe C100CoA <-> Flavin adenine dinucleotide reduced + Phenyl deca 2 enoyl CoA  (cytosol)
   Genes: KOCFGI_03712

68. 3 hydroxyacyl CoA dehydratase  3 hydroxyphenyldecanoyl CoA (ECOAH16)
   H2O + Phenyl deca 2 enoyl CoA <-> 3 Hydroxyphenyldecanoyl CoA  (cytosol)
   Genes: KOCFGI_03580

69. 3 hydroxyacyl CoA dehydrogenase  3 oxophenydecanoyl CoA (HACD12i)
   3 Hydroxyphenyldecanoyl CoA + Nicotinamide adenine dinucleotide -> 3 Oxophenyldecanoyl CoA + H+ + Nicotinamide adenine dinucleotide - reduced  (cytosol)

70. Fatty acid  CoA ligase  Phenyl pentanoate transport via vectoral Co A coupling (FACOALP50t2pp)
   ATP [cytosol] + Coenzyme A [cytosol] + H+ [periplasm] + 5 phenylvaleric acid [periplasm] -> AMP [cytosol] + H+ [cytosol] + Diphosphate [cytosol] + Phenyl Pentanoyl CoA Phe C50CoA [cytosol]
   Genes: KOCFGI_02912 or KOCFGI_03670

71. Acyl CoA dehydrogenase  Phenylpentanoyl CoA (ACOAD17f)
   Flavin adenine dinucleotide oxidized + Phenyl Pentanoyl CoA Phe C50CoA <-> Flavin adenine dinucleotide reduced + Phenyl pent 2 enoyl CoA  (cytosol)
   Genes: KOCFGI_03712

72. 3 hydroxyacyl CoA dehydratase  3 hydroxyphenylpentanoyl CoA (ECOAH21)
   H2O + Phenyl pent 2 enoyl CoA <-> 3 Hydroxyphenylpentanoyl CoA  (cytosol)
   Genes: KOCFGI_03580

73. 3 hydroxyacyl CoA dehydrogenase  3 oxophenypentanoyl CoA (HACD17i)
   3 Hydroxyphenylpentanoyl CoA + Nicotinamide adenine dinucleotide -> 3 Oxophenylpentanoyl CoA + H+ + Nicotinamide adenine dinucleotide - reduced  (cytosol)

74. Acetyl CoA C acyltransferase  3 oxophenylpentaoyl CoA (KAT17)
   3 Oxophenylpentanoyl CoA + Coenzyme A -> Acetyl-CoA + 3 Phenyl propionyl CoA Phe C30 CoA  (cytosol)

75. Acyl CoA dehydrogenase  Phenylpropionyl CoA (ACOAD19f)
   Flavin adenine dinucleotide oxidized + 3 Phenyl propionyl CoA Phe C30 CoA <-> Flavin adenine dinucleotide reduced + Cinnamoyl CoA  (cytosol)
   Genes: KOCFGI_03712

76. Cinnamoyl CoA Hydrolase (CINNMCOAH)
   Cinnamoyl CoA + H2O -> Trans-Cinnamate + Coenzyme A + H+  (cytosol)

77. Fatty acid  CoA ligase  Phenyl hexanoate transport via vectoral Co A coupling (FACOALP60t2pp)
   ATP [cytosol] + Coenzyme A [cytosol] + H+ [periplasm] + 6 Phenylhexanoic acid [periplasm] -> AMP [cytosol] + H+ [cytosol] + Phenyl Hexanoyl CoA Phe C160CoA [cytosol] + Diphosphate [cytosol]
   Genes: KOCFGI_02912 or KOCFGI_03670

78. Acyl CoA dehydrogenase  Phenylhexanoyl CoA (ACOAD16f)
   Flavin adenine dinucleotide oxidized + Phenyl Hexanoyl CoA Phe C160CoA <-> Flavin adenine dinucleotide reduced + Phenyl hexa 2 enoyl CoA  (cytosol)
   Genes: KOCFGI_03712

79. 3 hydroxyacyl CoA dehydratase  3 hydroxyphenylhexanoyl CoA (ECOAH20)
   H2O + Phenyl hexa 2 enoyl CoA <-> 3 Hydroxyphenylhexanoyl CoA  (cytosol)
   Genes: KOCFGI_03580

80. 3 hydroxyacyl CoA dehydrogenase  3 oxophenyhexanoyl CoA (HACD16i)
   3 Hydroxyphenylhexanoyl CoA + Nicotinamide adenine dinucleotide -> 3 Oxophenylhexanoyl CoA + H+ + Nicotinamide adenine dinucleotide - reduced  (cytosol)

81. Acetyl CoA C acyltransferase  3 oxophenylhexanoyl CoA (KAT16)
   3 Oxophenylhexanoyl CoA + Coenzyme A -> Acetyl-CoA + 4 Phenyl butyryl CoA Phe C4CoA  (cytosol)

82. Acyl CoA dehydrogenase  Phenylbutyryl CoA (ACOAD18f)
   Flavin adenine dinucleotide oxidized + 4 Phenyl butyryl CoA Phe C4CoA <-> Flavin adenine dinucleotide reduced + 4 Phenyl but 2 enoyl CoA  (cytosol)
   Genes: KOCFGI_03712

83. 3 hydroxyacyl CoA dehydratase  3 hydroxyphenylbutyryl CoA (ECOAH22)
   H2O + 4 Phenyl but 2 enoyl CoA <-> 3 Hydroxyphenylbutanoyl CoA  (cytosol)
   Genes: KOCFGI_03580

84. 3 hydroxyacyl CoA dehydrogenase  3 oxophenybutyryl CoA (HACD18i)
   3 Hydroxyphenylbutanoyl CoA + Nicotinamide adenine dinucleotide -> 3 Oxophenylbutanoyl CoA + H+ + Nicotinamide adenine dinucleotide - reduced  (cytosol)

85. Acetyl CoA C acyltransferase  3 oxophenylbutyryl CoA (KAT18)
   3 Oxophenylbutanoyl CoA + Coenzyme A -> Acetyl-CoA + Phenylacetyl-CoA  (cytosol)

86. Fatty acid  CoA ligase  Phenyl heptanoate transport via vectoral Co A coupling (FACOALP70t2pp)
   ATP [cytosol] + Coenzyme A [cytosol] + H+ [periplasm] + 7 Phenylheptanoic acid [periplasm] -> AMP [cytosol] + H+ [cytosol] + Phenyl Heptanoyl CoA Phe C70CoA [cytosol] + Diphosphate [cytosol]
   Genes: KOCFGI_02912 or KOCFGI_03670

87. Acyl CoA dehydrogenase  Phenylheptanoyl CoA (ACOAD15f)
   Flavin adenine dinucleotide oxidized + Phenyl Heptanoyl CoA Phe C70CoA <-> Flavin adenine dinucleotide reduced + Phenyl hepta 2 enoyl CoA  (cytosol)
   Genes: KOCFGI_03712

88. 3 hydroxyacyl CoA dehydratase  3 hydroxyphenylheptanoyl CoA (ECOAH19)
   H2O + Phenyl hepta 2 enoyl CoA <-> 3 Hydroxyphenylheptanoyl CoA  (cytosol)
   Genes: KOCFGI_03580

89. 3 hydroxyacyl CoA dehydrogenase  3 oxophenyheptanoyl CoA (HACD15i)
   3 Hydroxyphenylheptanoyl CoA + Nicotinamide adenine dinucleotide -> 3 Oxophenylheptanoyl CoA + H+ + Nicotinamide adenine dinucleotide - reduced  (cytosol)

90. Acetyl CoA C acyltransferase  3 oxophenylheptanoyl CoA (KAT15)
   3 Oxophenylheptanoyl CoA + Coenzyme A -> Acetyl-CoA + Phenyl Pentanoyl CoA Phe C50CoA  (cytosol)

91. Fatty acid  CoA ligase  Phenyl octanoate transport via vectoral Co A coupling (FACOALP80t2pp)
   ATP [cytosol] + Coenzyme A [cytosol] + H+ [periplasm] + 8 Phenyloctanoic acid [periplasm] -> AMP [cytosol] + H+ [cytosol] + Phenyl Octanoyl CoA Phe C80CoA [cytosol] + Diphosphate [cytosol]
   Genes: KOCFGI_02912 or KOCFGI_03670

92. Acyl CoA dehydrogenase  Phenyloctanoyl CoA (ACOAD14f)
   Flavin adenine dinucleotide oxidized + Phenyl Octanoyl CoA Phe C80CoA <-> Flavin adenine dinucleotide reduced + Phenyl octa 2 enoyl CoA  (cytosol)
   Genes: KOCFGI_03712

93. 3 hydroxyacyl CoA dehydratase  3 hydroxyphenyloctanoyl CoA (ECOAH18)
   H2O + Phenyl octa 2 enoyl CoA <-> 3 Hydroxyphenyloctanoyl CoA  (cytosol)
   Genes: KOCFGI_03580

94. 3 hydroxyacyl CoA dehydrogenase  3 oxophenyoctanoyl CoA (HACD14i)
   3 Hydroxyphenyloctanoyl CoA + Nicotinamide adenine dinucleotide -> 3 Oxophenyloctanoyl CoA + H+ + Nicotinamide adenine dinucleotide - reduced  (cytosol)

95. Acetyl CoA C acyltransferase  3 oxophenyloctanoyl CoA (KAT14)
   3 Oxophenyloctanoyl CoA + Coenzyme A -> Acetyl-CoA + Phenyl Hexanoyl CoA Phe C160CoA  (cytosol)

96. Fatty acid  CoA ligase  Phenyl nonanoate transport via vectoral Co A coupling (FACOALP90t2pp)
   ATP [cytosol] + Coenzyme A [cytosol] + H+ [periplasm] + 9 Phenylnonanoic acid [periplasm] -> AMP [cytosol] + H+ [cytosol] + Phenyl nonanoyl CoA Phe C90CoA [cytosol] + Diphosphate [cytosol]
   Genes: KOCFGI_02912 or KOCFGI_03670

97. Acyl CoA dehydrogenase  Phenylnonanoyl CoA (ACOAD13f)
   Flavin adenine dinucleotide oxidized + Phenyl nonanoyl CoA Phe C90CoA <-> Flavin adenine dinucleotide reduced + Phenyl nona 2 enoyl CoA  (cytosol)
   Genes: KOCFGI_03712

98. 3 hydroxyacyl CoA dehydratase  3 hydroxyphenylnonanoyl CoA (ECOAH17)
   H2O + Phenyl nona 2 enoyl CoA <-> 3 Hydroxyphenylnonanoyl CoA  (cytosol)
   Genes: KOCFGI_03580

99. 3 hydroxyacyl CoA dehydrogenase  3 oxophenynonanoyl CoA (HACD13i)
   3 Hydroxyphenylnonanoyl CoA + Nicotinamide adenine dinucleotide -> 3 Oxophenylnonanoyl CoA + H+ + Nicotinamide adenine dinucleotide - reduced  (cytosol)

100. Fatty acid  CoA ligase  6 acetylthiohexanoate transport via vectoral Co A coupling (FACOALT60t2pp)
   6 acetylthiohexanoic acid [periplasm] + ATP [cytosol] + Coenzyme A [cytosol] + H+ [periplasm] -> 6 Acetylthiohexanoyl CoA [cytosol] + AMP [cytosol] + H+ [cytosol] + Diphosphate [cytosol]
   Genes: KOCFGI_02912 or KOCFGI_03670

101. Acyl CoA dehydrogenase  6 acetylthiohexanoyl CoA (ACOAD20f)
   Flavin adenine dinucleotide oxidized + 6 Acetylthiohexanoyl CoA <-> Flavin adenine dinucleotide reduced + 6 acetylthiohex 2 enoyl CoA  (cytosol)

102. 3 hydroxyacyl CoA dehydratase  3 hydroxy 6 acetylthiohexanoyl CoA (ECOAH23)
   6 acetylthiohex 2 enoyl CoA + H2O <-> 3 Hydroxy 6 acetylthiohexanoyl CoA  (cytosol)
   Genes: KOCFGI_03580

103. 3 hydroxyacyl CoA dehydrogenase  3 oxo 6acetylthiohexanoyl CoA (HACD19i)
   3 Hydroxy 6 acetylthiohexanoyl CoA + Nicotinamide adenine dinucleotide -> 3 Oxo 6 acetylthiohexanoyl CoA + H+ + Nicotinamide adenine dinucleotide - reduced  (cytosol)
   Genes: KOCFGI_05751

104. Acetyl CoA C acyltransferase  3 oxo 6 acetylthiohexanoyl CoA (KAT19)
   3 Oxo 6 acetylthiohexanoyl CoA + Coenzyme A -> 4 Acetylthiobutanoyl CoA + Acetyl-CoA  (cytosol)
   Genes: KOCFGI_05752

105. Acyl CoA dehydrogenase  4 acetylthiobutanoyl CoA (ACOAD21f)
   Flavin adenine dinucleotide oxidized + 4 Acetylthiobutanoyl CoA <-> Flavin adenine dinucleotide reduced + 4 acetylthiobut 2 enoyl CoA  (cytosol)

106. 3 hydroxyacyl CoA dehydratase  3 hydroxy 4 acetylthiobutanoyl CoA (ECOAH24)
   4 acetylthiobut 2 enoyl CoA + H2O <-> 3 Hydroxy 4 acetylthiobutanyl CoA  (cytosol)
   Genes: KOCFGI_03580

107. 3 hydroxyacyl CoA dehydrogenase  3 oxo  11Z  octadecenyl CoA (HACD20i)
   3 hydroxy 11Z octadecenyl CoA + Nicotinamide adenine dinucleotide -> 3 oxo 11Z octadecenyl CoA + H+ + Nicotinamide adenine dinucleotide - reduced  (cytosol)
   Genes: KOCFGI_05751

108. Acetyl CoA C acyltransferase  cis hexadec 9 enoyl CoA (KAT20)
   3 oxo 11Z octadecenyl CoA + Coenzyme A -> Acetyl-CoA + Hexadecenoyl-CoA (n-C16:1CoA)  (cytosol)
   Genes: KOCFGI_05752

109. 3 hydroxyacyl CoA dehydrogenase  3 oxo  9Z  hexadecenyl CoA (HACD21i)
   S 3 hydroxy 9Z hexadecenyl CoA + Nicotinamide adenine dinucleotide -> 3 oxo 9Z hexadecenyl CoA + H+ + Nicotinamide adenine dinucleotide - reduced  (cytosol)
   Genes: KOCFGI_05751

110. Acetyl CoA C acyltransferase  cis tetradec 7 enoyl CoA (KAT21)
   3 oxo 9Z hexadecenyl CoA + Coenzyme A -> Acetyl-CoA + Tetradecenoyl-CoA (n-C14:1CoA)  (cytosol)
   Genes: KOCFGI_05752

111. 3 hydroxyacyl CoA dehydrogenase  3 oxo  7Z  tetradecenyl CoA (HACD22i)
   S 3 hydroxy 7Z tetradecenyl CoA + Nicotinamide adenine dinucleotide -> 3 oxo 7Z tetradecenyl CoA + H+ + Nicotinamide adenine dinucleotide - reduced  (cytosol)
   Genes: KOCFGI_05751

112. Acetyl CoA C acyltransferase  cis dodedec 5 enoyl CoA  C121d5 (KAT22)
   3 oxo 7Z tetradecenyl CoA + Coenzyme A -> Acetyl-CoA + Cis dodedec 5 enoyl CoA  (cytosol)
   Genes: KOCFGI_05752

113. 3 hydroxyacyl CoA dehydrogenase  3 oxo  5Z  dodedecenyl CoA (HACD23i)
   S 3 hydroxy 5Z dodedecenyl CoA + Nicotinamide adenine dinucleotide -> 3 oxo 5Z dodedecenyl CoA + H+ + Nicotinamide adenine dinucleotide - reduced  (cytosol)
   Genes: KOCFGI_05751

114. Acetyl CoA C acyltransferase  cis dec 3 enoyl CoA  C101d3 (KAT23)
   Coenzyme A + 3 oxo 5Z dodedecenyl CoA -> Acetyl-CoA + 1-decanoyl-CoA  (cytosol)
   Genes: KOCFGI_05752

115. Decenyl coa cis trans isomerization  cis dec 3 enoyl CoA (23CTI1)
   1-decanoyl-CoA -> Trans-Dec-2-enoyl-CoA  (cytosol)

116. 3 hydroxyacyl CoA dehydrogenase  3 oxo  9Z  octadecenyl CoA (HACD24i)
   S 3 hydroxy 9Z octadecenyl CoA + Nicotinamide adenine dinucleotide -> 3 oxo 9Z octadecenyl CoA + H+ + Nicotinamide adenine dinucleotide - reduced  (cytosol)
   Genes: KOCFGI_05751

117. Acetyl CoA C acyltransferase  cis hexadec 7 enoyl CoA (KAT24)
   3 oxo 9Z octadecenyl CoA + Coenzyme A -> Acetyl-CoA + Cis hexadec 7 enoyl CoA  (cytosol)
   Genes: KOCFGI_05752

118. 3 hydroxyacyl CoA dehydrogenase  3 oxo  7Z  hexadecenyl CoA (HACD25i)
   S 3 hydroxy 7Z hexadecenyl CoA + Nicotinamide adenine dinucleotide -> 3 oxo 7Z hexadecenyl CoA + H+ + Nicotinamide adenine dinucleotide - reduced  (cytosol)
   Genes: KOCFGI_05751

119. Acetyl CoA C acyltransferase  cis tetradec 5 enoyl CoA (KAT25)
   3 oxo 7Z hexadecenyl CoA + Coenzyme A -> Acetyl-CoA + Cis tetradec 5 enoyl CoATetradecenoyl CoA n C141d5CoA  (cytosol)
   Genes: KOCFGI_05752

120. 3 hydroxyacyl CoA dehydrogenase  3 oxo  5Z  tetradecenyl CoA (HACD26i)
   3-hydroxy-(5Z)-dodecenoyl-CoA + Nicotinamide adenine dinucleotide -> 3 oxo 5Z tetradecenyl CoA + H+ + Nicotinamide adenine dinucleotide - reduced  (cytosol)
   Genes: KOCFGI_05751

121. Acetyl CoA C acyltransferase  cis dodedec 3 enoyl CoA  C121d3 (KAT26)
   3 oxo 5Z tetradecenyl CoA + Coenzyme A -> Acetyl-CoA + Cis dodedec 3 enoyl CoAdodedecenoyl CoA n C121d3CoA  (cytosol)
   Genes: KOCFGI_05752

122. Dodecenyl coa cis trans isomerization  cis dodec 3 enoyl CoA (23CTI2)
   Cis dodedec 3 enoyl CoAdodedecenoyl CoA n C121d3CoA -> Trans-Dodec-2-enoyl-CoA  (cytosol)

123. 3 hydroxyacyl CoA dehydrogenase  3 oxo  6Z  octadecenyl CoA (HACD27i)
   S 3 hydroxy 6Z octadecenyl CoA + Nicotinamide adenine dinucleotide -> 3 oxo 6Z octadecenyl CoA + H+ + Nicotinamide adenine dinucleotide - reduced  (cytosol)
   Genes: KOCFGI_05751

124. Acetyl CoA C acyltransferase  cis hexadec 4 enoyl CoA (KAT27)
   3 oxo 6Z octadecenyl CoA + Coenzyme A -> Acetyl-CoA + Cis hexadec 4 enoyl CoA  (cytosol)
   Genes: KOCFGI_05752

125. 3 hydroxyacyl CoA dehydrogenase  3 oxo  4Z  hexadecenyl CoA (HACD28i)
   S 3 hydroxy 4Z hexadecenyl CoA + Nicotinamide adenine dinucleotide -> 3 oxo 4Z hexadecenyl CoA + H+ + Nicotinamide adenine dinucleotide - reduced  (cytosol)
   Genes: KOCFGI_05751

126. Acetyl CoA C acyltransferase  cis tetradec 2 enoyl CoA (KAT28)
   3 oxo 4Z hexadecenyl CoA + Coenzyme A -> Acetyl-CoA + Cis tetradec 2 enoyl CoATetradecenoyl CoA n C141 2Z CoA  (cytosol)
   Genes: KOCFGI_05752

127. Cis trans enoyl CoA isomerase  cis tetradec 2 enoyl CoA (CTI1)
   Cis tetradec 2 enoyl CoATetradecenoyl CoA n C141 2Z CoA <-> Trans-Tetradec-2-enoyl-CoA  (cytosol)

128. 3 hydroxyacyl CoA dehydrogenase  3 oxo  9Z 12Z  octadec dienyl CoA (HACD29i)
   S 3 hydroxy 9Z 12Z octadecedienyl CoA + Nicotinamide adenine dinucleotide -> 3 oxo 9Z 12Z octadec dienyl CoA + H+ + Nicotinamide adenine dinucleotide - reduced  (cytosol)
   Genes: KOCFGI_05751

129. Acetyl CoA C acyltransferase  cis cis hexadec 7 10 dienoyl CoA (KAT29)
   3 oxo 9Z 12Z octadec dienyl CoA + Coenzyme A -> Acetyl-CoA + Cis cis hexadec 7 10 dienoyl CoA  (cytosol)
   Genes: KOCFGI_05752

130. 3 hydroxyacyl CoA dehydrogenase  3 oxo  7Z 10Z  hexadec dienyl CoA (HACD30i)
   3-hydroxy-(7Z,10Z)-hexadecadienoyl-CoA + Nicotinamide adenine dinucleotide -> 3-oxo-(7Z,10Z)-hexadecadienoyl-CoA + H+ + Nicotinamide adenine dinucleotide - reduced  (cytosol)
   Genes: KOCFGI_05751

131. Acetyl CoA C acyltransferase  cis cis tetradec 5 8 dienoyl CoA (KAT30)
   3-oxo-(7Z,10Z)-hexadecadienoyl-CoA + Coenzyme A -> Acetyl-CoA + Cis cis tetradec 5 8 dienoyl CoA  (cytosol)
   Genes: KOCFGI_05752

132. 3 hydroxyacyl CoA dehydrogenase  3 oxo  5Z 8Z  tetradec dienyl CoA (HACD31i)
   S 3 hydroxy 5Z 8Z tetradecedienyl CoA + Nicotinamide adenine dinucleotide -> 3 oxo 5Z 8Z tetradec dienyl CoA + H+ + Nicotinamide adenine dinucleotide - reduced  (cytosol)
   Genes: KOCFGI_05751

133. Acetyl CoA C acyltransferase  cis cis dodedec 3 6 dienoyl CoA (KAT31)
   3 oxo 5Z 8Z tetradec dienyl CoA + Coenzyme A -> Acetyl-CoA + Cis cis dodedec 3 6 dienoyl CoA  (cytosol)
   Genes: KOCFGI_05752

134. Cis trans isomerization  cis trans isomerization  3Z 6Z dodec dienoyl CoA (23CTI3)
   Cis cis dodedec 3 6 dienoyl CoA -> Trans cis dodedec 2 6 dienoyl CoA  (cytosol)

135. 3 hydroxyacyl CoA dehydrogenase  3 oxo  6Z  dodedecenyl CoA (HACD32i)
   S 3 hydroxy 6Z dodedecenyl CoA + Nicotinamide adenine dinucleotide -> 3 oxo 6Z dodedecenyl CoA + H+ + Nicotinamide adenine dinucleotide - reduced  (cytosol)
   Genes: KOCFGI_05751

136. Acetyl CoA C acyltransferase  4 cis decenoyl CoA (KAT32)
   3 oxo 6Z dodedecenyl CoA + Coenzyme A -> Acetyl-CoA + 4 cis decenoyl CoA  (cytosol)
   Genes: KOCFGI_05752

137. 3 hydroxyacyl CoA dehydrogenase  3 oxo  4Z  decenyl CoA (HACD33i)
   3 Hydroxy 4Z decenoyl CoA + Nicotinamide adenine dinucleotide -> 3 oxo 4Z decenoyl CoA + H+ + Nicotinamide adenine dinucleotide - reduced  (cytosol)
   Genes: KOCFGI_05751

138. Malonyl-CoA Decarboxylase cytoplasmic (MCD), EC 4.1.1.9
   H+ + Malonyl CoA -> Acetyl-CoA + CO2  (cytosol)
   Genes: KOCFGI_04120

139. PLIPA1E160, EC 3.1.1.32
   H2O + Phosphatidylethanolamine (dihexadecanoyl, n-C16:0) -> 2-Acyl-sn-glycero-3-phosphoethanolamine (n-C16:0) + H+ + Hexadecanoate (n-C16:0)  (cytosol)

Genes: KOCFGI_04022, KOCFGI_03712, KOCFGI_03580, KOCFGI_03057, KOCFGI_03670, KOCFGI_02912, KOCFGI_03710, KOCFGI_03711, KOCFGI_05715, KOCFGI_05751, KOCFGI_05752, KOCFGI_04120